Folate Biosynthesis (SMP0439374)

Organism: Raoultella planticola
Category: Metabolite Pathway / Metabolic
Propagated by homology from SMP0000925

Summary
The biosynthesis of folic acid begins as a product of purine nucleotides de novo biosynthesis pathway. Purine nucleotides are involved in a reaction with water through a GTP cyclohydrolase 1 protein complex, resulting in a hydrogen ion, formic acid and 7,8-dihydroneopterin 3-triphosphate. The latter compound is dephosphorylated through a dihydroneopterin triphosphate pyrophosphohydrolase resulting in the release of a pyrophosphate, hydrogen ion and 7,8-dihydroneopterin 3-phosphate. The latter product reacts with water spontaneously resulting in the release of a phosphate and a 7,8 -dihydroneopterin. 7,8 -dihydroneopterin reacts with a dihydroneopterin aldolase, releasing a glycoaldehyde and 6-hydroxymethyl-7,9-dihydropterin. Continuing, 6-hydroxymethyl-7,9-dihydropterin is phosphorylated with a ATP-driven 6-hydroxymethyl-7,8-dihydropterin pyrophosphokinase resulting in a (2-amino-4-hydroxy-7,8-dihydropteridin-6-yl)methyl diphosphate. Chorismate is metabolized by reacting with L-glutamine through a 4-amino-4-deoxychorismate synthase resulting in L-glutamic acid and 4-amino-4-deoxychorismate. The latter product is then catalyzed via an aminodeoxychorismate lyase resulting in pyruvic acid, hydrogen ion and p-aminobenzoic acid. (2-amino-4-hydroxy-7,8-dihydropteridin-6-yl)methyl diphosphate and p-aminobenzoic acid react with the help of a dihydropteroate synthase resulting in pyrophosphate and 7,8-dihydropteroic acid. This compound then reacts with L-glutamic acid through an ATP driven bifunctional folylpolyglutamate synthease / dihydrofolate synthease resulting in a 7,8-dihydrofolate monoglutamate. 7,8-dihydrofolate monoglutamate is then reduced via a NADPH mediated dihydrofolate reductase resulting in a tetrahydrofate which will continue and become a metabolite of the folate pathway